Model_iJB785 (Doeme/ISB18): Histidine Metabolism
Organism: Synechococcus elongatus PCC 7942 = FACHB-805
10 reactions and 9 genes.

1. 5-Amino-2-oxopentanoate:2-oxoglutarate aminotransferase, cytosol (AOOA)
   L-Histidinol phosphate + 2-Oxoglutarate <=> L-Glutamate + 3-(Imidazol-4-yl)-2-oxopropyl phosphate  (cytosol)
   Genes: Synpcc7942_1030

2. ATP phosphoribosyltransferase (ATPPRT), EC 2.4.2.17
   ATP + 5-Phospho-alpha-D-ribose 1-diphosphate => Diphosphate + 1-(5-Phospho-D-ribosyl)-ATP  (cytosol)
   Genes: Synpcc7942_0783 and Synpcc7942_0813

3. Phosphoribosyl-ATP pyrophosphatase (PRATPP), EC 3.6.1.31
   H2O + 1-(5-Phospho-D-ribosyl)-ATP => Phosphoribosyl-AMP + H+ + Diphosphate  (cytosol)
   Genes: Synpcc7942_1995

4. Phosphoribosyl-AMP cyclohydrolase (PRAMPC), EC 3.5.4.19
   Phosphoribosyl-AMP + H2O => 5-(5-Phospho-D-ribosylaminoformimino)-1-(5-phosphoribosyl)-imidazole-4-carboxamide  (cytosol)
   Genes: Synpcc7942_1995

5. 1-(5-phosphoribosyl)-5-[(5-phosphoribosylamino)methylideneamino)imidazole-4-carboxamide isomerase (PRMICI), EC 5.3.1.16
   5-(5-Phospho-D-ribosylaminoformimino)-1-(5-phosphoribosyl)-imidazole-4-carboxamide => N-(5'-Phospho-D-1'-ribulosylformimino)-5-amino-1-(5''-phospho-D-ribosyl)-4-imidazolecarboxamide  (cytosol)
   Genes: Synpcc7942_1829

6. Imidazole-glycerol-3-phosphate synthase (IG3PS), EC 2.4.2.-, 4.1.3.-, 4.3.2.
   N-(5'-Phospho-D-1'-ribulosylformimino)-5-amino-1-(5''-phospho-D-ribosyl)-4-imidazolecarboxamide + L-Glutamine => D-erythro-1-(Imidazol-4-yl)glycerol 3-phosphate + H+ + L-Glutamate + 1-(5'-Phosphoribosyl)-5-amino-4-imidazolecarboxamide  (cytosol)
   Genes: Synpcc7942_2087 and Synpcc7942_1481

7. Imidazoleglycerol-phosphate dehydratase (IGPDH), EC 4.2.1.19
   D-erythro-1-(Imidazol-4-yl)glycerol 3-phosphate => H2O + 3-(Imidazol-4-yl)-2-oxopropyl phosphate  (cytosol)
   Genes: Synpcc7942_0125

8. Histidinol-phosphatase (HISTP), EC 3.1.3.15
   H2O + L-Histidinol phosphate => Orthophosphate + L-Histidinol  (cytosol)

9. Histidinol dehydrogenase step (Histidinal forming) (HISTDa)
   NAD+ + L-Histidinol => NADH + H+ + L-histidinal  (cytosol)
   Genes: Synpcc7942_1519

10. Histidinol dehydrogenase (histidine forming) (HISTDb)
   H2O + L-histidinal + NAD+ => L-Histidine + NADH + 2 H+  (cytosol)
   Genes: Synpcc7942_1519

Genes: Synpcc7942_1030, Synpcc7942_1519, Synpcc7942_0125, Synpcc7942_1995, Synpcc7942_0783, Synpcc7942_0813, Synpcc7942_1829, Synpcc7942_2087, Synpcc7942_1481